Pathway: Metabolic pathways - Achromobacter aegrifaciens (part 7 of 9)
KEGG pathway aaeg01100
Organism: Achromobacter aegrifaciens (Prokaryotes > Bacteria > Betaproteobacteria > Achromobacter)
Genes are placed on KEGG's reference pathway by orthology. The organism may not use every step.

[Further reactions]
- Methylphosphonate <=> alpha-D-Ribose 1-methylphosphonate 5-triphosphate. ATP + Methylphosphonate <=> alpha-D-Ribose 1-methylphosphonate 5-triphosphate + Adenine (R10185, EC 2.7.8.37). Catalysed by alpha-D-ribose 1-methylphosphonate 5-triphosphate synthase subunit PhnL: phnL (RA224_07270); alpha-D-ribose 1-methylphosphonate 5-triphosphate synthase subunit PhnI: RA224_07255; alpha-D-ribose 1-methylphosphonate 5-triphosphate synthase subunit PhnH: phnH (RA224_07250); alpha-D-ribose 1-methylphosphonate 5-triphosphate synthase subunit PhnG: phnG (RA224_07245).
- alpha-D-Ribose 1-methylphosphonate 5-triphosphate <=> alpha-D-Ribose 1-methylphosphonate 5-phosphate. alpha-D-Ribose 1-methylphosphonate 5-triphosphate + H2O <=> alpha-D-Ribose 1-methylphosphonate 5-phosphate + Diphosphate (R10186, EC 3.6.1.63). Catalysed by alpha-D-ribose 1-methylphosphonate 5-triphosphate diphosphatase: RA224_07235, RA224_07275.
- alpha-D-Ribose 1-methylphosphonate 5-phosphate <=> alpha-D-Ribose 1,2-cyclic phosphate 5-phosphate. alpha-D-Ribose 1-methylphosphonate 5-phosphate + S-Adenosyl-L-methionine + Reduced acceptor <=> alpha-D-Ribose 1,2-cyclic phosphate 5-phosphate + Methane + L-Methionine + 5'-Deoxyadenosine + Acceptor (R10204, EC 4.7.1.1). Catalysed by alpha-D-ribose 1-methylphosphonate 5-phosphate C-P lyase: RA224_07260.
- D-Ribose 1,5-bisphosphate <=> 5-Phospho-alpha-D-ribose 1-diphosphate. D-Ribose 1,5-bisphosphate + ATP <=> 5-Phospho-alpha-D-ribose 1-diphosphate + ADP (R06836, EC 2.7.4.23). Catalysed by ribose 1,5-bisphosphokinase: phnN (RA224_07225).
- Pyruvate <=> (R)-Lactate. (R)-Lactate + 2 Ferricytochrome c <=> Pyruvate + 2 Ferrocytochrome c + 2 H+ (R00197, EC 1.1.2.4). Catalysed by D-lactate dehydrogenase (cytochrome): RA224_23285.
- Acetyl phosphate <=> Acetate. Acetyl phosphate + H2O <=> Acetate + Orthophosphate (R00317, EC 3.6.1.7). Catalysed by acylphosphatase: RA224_00110.
- Pyruvate <=> Acetyl-CoA. Pyruvate + CoA + NAD+ <=> Acetyl-CoA + CO2 + NADH + H+ (R00209, EC 1.2.1.104). Catalysed by pyruvate dehydrogenase E1 component: aceE (RA224_19260), aceE (RA224_20865), mdeB (RA224_24645); dihydrolipoyl dehydrogenase: RA224_16110, lpdA; pyruvate dehydrogenase E2 component (dihydrolipoyllysine-residue acetyltransferase): aceF (RA224_19255), RA224_29495.
- Pyruvate <=> (S)-Lactate. (S)-Lactate + NAD+ <=> Pyruvate + NADH + H+ (R00703, EC 1.1.1.27). Catalysed by L-lactate dehydrogenase: RA224_30670.
- Pyruvate <=> L-Cysteine. L-Cysteine + H2O <=> Hydrogen sulfide + Pyruvate + Ammonia (R00782, EC 4.4.1.13). Catalysed by cysteine-S-conjugate beta-lyase: metC.
- L-Cystine <=> Thiocysteine. L-Cystine + H2O <=> Pyruvate + Ammonia + Thiocysteine (R02408, EC 4.4.1.13). Catalysed by cysteine-S-conjugate beta-lyase: metC.
- L-Cysteate <=> 3-Sulfopyruvate. L-Cysteate + 2-Oxoglutarate <=> 3-Sulfopyruvate + L-Glutamate (R02433, EC 2.6.1.1). Catalysed by aspartate aminotransferase: RA224_15500.
- Pyruvate <=> D-Alanine. D-Alanine + 2-Oxoglutarate <=> Pyruvate + D-Glutamate (R01148, EC 2.6.1.21). Catalysed by D-alanine transaminase: RA224_13680, RA224_31240.
- D-Alanine <=> D-Alanyl-D-alanine. ATP + 2 D-Alanine <=> ADP + Orthophosphate + D-Alanyl-D-alanine (R01150, EC 6.3.2.4). Catalysed by D-alanine-D-alanine ligase: RA224_28425.
- D-Alanine <=> O-D-Alanyl-poly(ribitol phosphate). ATP + D-Alanine + Poly(ribitol phosphate) <=> AMP + Diphosphate + O-D-Alanyl-poly(ribitol phosphate) (R02718, EC 6.1.1.13). Catalysed by D-alanine--poly(phosphoribitol) ligase subunit 1: RA224_29230; D-alanine--poly(phosphoribitol) ligase subunit 2: RA224_29250.
- Pyruvate <=> D-Alanine. D-Amino acid + Pyruvate <=> 2-Oxo acid + D-Alanine (R01344, EC 2.6.1.21). Catalysed by D-alanine transaminase: RA224_13680, RA224_31240.
- Pyruvate <=> Mercaptopyruvate. Mercaptopyruvate + Thioredoxin <=> Hydrogen sulfide + Pyruvate + Thioredoxin disulfide (R03105, EC 2.8.1.2). Catalysed by thiosulfate/3-mercaptopyruvate sulfurtransferase: RA224_08675, RA224_23755.
- Pyruvate <=> Acetate. Pyruvate + Ubiquinone + H2O <=> Acetate + Ubiquinol + CO2 (R03145, EC 1.2.5.1). Catalysed by pyruvate dehydrogenase (quinone): RA224_16955.
- 3-Sulfinylpyruvate <=> 3-Sulfino-L-alanine. 3-Sulfino-L-alanine + 2-Oxoglutarate <=> 3-Sulfinylpyruvate + L-Glutamate (R02619, EC 2.6.1.1). Catalysed by aspartate aminotransferase: RA224_15500.
- 3-Sulfino-L-alanine <=> Sulfur dioxide. 3-Sulfino-L-alanine <=> L-Alanine + Sulfur dioxide (R00863, EC 4.1.1.12). Catalysed by aspartate 4-decarboxylase: RA224_24140.
- L-Cysteine + [Enzyme]-cysteine <=> [Enzyme]-S-sulfanylcysteine. [Enzyme]-cysteine + L-Cysteine <=> [Enzyme]-S-sulfanylcysteine + L-Alanine (R07460, EC 2.8.1.7). Catalysed by cysteine desulfurase: RA224_13300.
- 3-Sulfino-L-alanine <=> Hypotaurine. 3-Sulfino-L-alanine <=> Hypotaurine + CO2 (R02466, EC 4.1.1.15). Catalysed by glutamate decarboxylase: RA224_09190.
- Taurine <=> L-Cysteate. L-Cysteate <=> Taurine + CO2 (R01682, EC 4.1.1.15). Catalysed by glutamate decarboxylase: RA224_09190.
- Sulfoacetaldehyde <=> Acetyl phosphate. Sulfoacetaldehyde + Orthophosphate <=> Acetyl phosphate + Sulfite (R05651, EC 2.3.3.15). Catalysed by sulfoacetaldehyde acetyltransferase: xsc (RA224_18450).
- Taurine <=> Sulfoacetaldehyde. Taurine + H2O + 2 Ferricytochrome c <=> Sulfoacetaldehyde + Ammonia + 2 Ferrocytochrome c + 2 H+ (R01685, EC 1.4.2.-). Catalysed by taurine dehydrogenase small subunit: RA224_18405; taurine dehydrogenase large subunit: RA224_18400.
- Mercaptopyruvate <=> L-Cysteine. L-Cysteine + 2-Oxoglutarate <=> Mercaptopyruvate + Glutamate (R00896, EC 2.6.1.1). Catalysed by aspartate aminotransferase: RA224_15500.
- Methylglyoxal <=> Hydroxyacetone. Methylglyoxal + NADH + H+ <=> Hydroxyacetone + NAD+ (R10718, EC 1.1.1.-). Catalysed by methylglyoxal reductase: RA224_02115.
- Phosphoenolpyruvate <=> Pyruvate. Nucleoside triphosphate + Pyruvate <=> NDP + Phosphoenolpyruvate (R02320, EC 2.7.1.40). Catalysed by pyruvate kinase: pyk.
- Oxaloacetate <=> L-Aspartate. L-Aspartate + H2O + Oxygen <=> Oxaloacetate + Ammonia + Hydrogen peroxide (R00357, EC 1.4.3.16). Catalysed by L-aspartate oxidase: nadB.
- 2-Oxoglutarate <=> Succinyl-CoA. 2-Oxoglutarate + CoA + NAD+ <=> Succinyl-CoA + CO2 + NADH + H+ (R08549, EC 1.2.1.105). Catalysed by 2-oxoglutarate dehydrogenase E1 component: RA224_24610; dihydrolipoyl dehydrogenase: RA224_16110, lpdA; 2-oxoglutarate dehydrogenase E2 component (dihydrolipoamide succinyltransferase): odhB.
- D-Glutamate <=> D-Glutamine. D-Glutamine + H2O <=> D-Glutamate + Ammonia (R01579, EC 3.5.1.2). Catalysed by glutaminase: glsA.
- (3S)-Citramalyl-CoA <=> Itaconyl-CoA. (3S)-Citramalyl-CoA <=> Itaconyl-CoA + H2O (R02491, EC 4.2.1.56). Catalysed by itaconyl-CoA hydratase / mesaconyl-C4 CoA hydratase: RA224_27845.
- (3S)-Citramalyl-CoA <=> (S)-2-Methylmalate. Succinyl-CoA + (S)-2-Methylmalate <=> Succinate + (3S)-Citramalyl-CoA (R03154, EC 2.8.3.22). Catalysed by itaconate CoA-transferase: RA224_27840.
- 5'-Methylthioadenosine <=> 5'-S-Methyl-5'-thioinosine. 5'-Methylthioadenosine + H2O <=> 5'-S-Methyl-5'-thioinosine + Ammonia (R09660, EC 3.5.4.31). Catalysed by 5-methylthioadenosine/S-adenosylhomocysteine deaminase: RA224_01275.
- Succinate semialdehyde <=> 2,4-Dihydroxyhept-2-enedioate. Succinate semialdehyde + Pyruvate <=> 2,4-Dihydroxyhept-2-enedioate (R01647, EC 4.1.2.52). Catalysed by 4-hydroxy-2-oxoheptanedioate aldolase: hpaI (RA224_12245).
- 4-Hydroxybutanoic acid <=> Succinate semialdehyde. 4-Hydroxybutanoic acid + NAD+ <=> Succinate semialdehyde + NADH + H+ (R01644, EC 1.1.1.61). Catalysed by 4-hydroxybutyrate dehydrogenase / sulfolactaldehyde 3-reductase: RA224_25925, RA224_26385.
- 2-Methylpropanoyl-CoA <=> 2-Methylprop-2-enoyl-CoA. 2-Methylpropanoyl-CoA + Acceptor <=> 2-Methylprop-2-enoyl-CoA + Reduced acceptor (R02661, EC 1.3.8.1, 1.3.8.7). Catalysed by butyryl-CoA dehydrogenase: RA224_15800; acyl-CoA dehydrogenase: RA224_03265, RA224_03465, RA224_06535, RA224_16375, RA224_18930, RA224_29525.
- 2-Methylprop-2-enoyl-CoA <=> (S)-3-Hydroxyisobutyryl-CoA. 2-Methylprop-2-enoyl-CoA + H2O <=> (S)-3-Hydroxyisobutyryl-CoA (R04224, EC 4.2.1.17). Catalysed by enoyl-CoA hydratase: RA224_01830; 3-hydroxyacyl-CoA dehydrogenase / enoyl-CoA hydratase / 3-hydroxybutyryl-CoA epimerase: RA224_10590.
- (S)-3-Hydroxyisobutyrate <=> (S)-Methylmalonate semialdehyde. (S)-3-Hydroxyisobutyrate + NAD+ <=> (S)-Methylmalonate semialdehyde + NADH + H+ (R05066, EC 1.1.1.31). Catalysed by 3-hydroxyisobutyrate dehydrogenase: mmsB (RA224_18715), RA224_25390.
- (S)-Methylmalonate semialdehyde <=> Propanoyl-CoA. (S)-Methylmalonate semialdehyde + CoA + NAD+ <=> Propanoyl-CoA + CO2 + NADH + H+ (R00935, EC 1.2.1.27). Catalysed by malonate-semialdehyde dehydrogenase (acetylating) / methylmalonate-semialdehyde dehydrogenase: RA224_04595, RA224_24960, RA224_27065.
- (S)-Methylmalonate semialdehyde <=> Methylmalonate. (S)-Methylmalonate semialdehyde + NAD+ + H2O <=> Methylmalonate + NADH + H+ (R03869, EC 1.2.1.3). Catalysed by aldehyde dehydrogenase (NAD+): RA224_19860, RA224_30370.
- (S)-Methylmalonate semialdehyde <=> L-3-Aminoisobutanoate. L-Alanine + (S)-Methylmalonate semialdehyde <=> Pyruvate + L-3-Aminoisobutanoate (R04187, EC 2.6.1.18). Catalysed by beta-alanine--pyruvate transaminase: RA224_04600, RA224_24910.
- (S)-Methylmalonate semialdehyde <=> L-3-Aminoisobutanoate. L-3-Aminoisobutanoate + 2-Oxoglutarate <=> (S)-Methylmalonate semialdehyde + L-Glutamate (R04188, EC 2.6.1.22). Catalysed by 4-aminobutyrate aminotransferase / (S)-3-amino-2-methylpropionate transaminase / 5-aminovalerate transaminase: gabT.
- 2-Methylpropanoyl-CoA <=> [Dihydrolipoyllysine-residue (2-methylpropanoyl)transferase] S-(2-methylpropanoyl)dihydrolipoyllysine. 2-Methylpropanoyl-CoA + Enzyme N6-(dihydrolipoyl)lysine <=> CoA + [Dihydrolipoyllysine-residue (2-methylpropanoyl)transferase] S-(2-methylpropanoyl)dihydrolipoyllysine (R02662, EC 2.3.1.168). Catalysed by 2-oxoisovalerate dehydrogenase E2 component (dihydrolipoyl transacylase): RA224_19740.
- D-Phenylalanine <=> Phenylpyruvate. D-Phenylalanine + H2O + Quinone <=> Phenylpyruvate + Ammonia + Hydroquinone (R01374, EC 1.4.5.1). Catalysed by D-amino-acid dehydrogenase: RA224_03420, RA224_11560, RA224_15830, RA224_20970, RA224_22365.
- Phenylpyruvate <=> 2-Hydroxyphenylacetate. Phenylpyruvate + Oxygen <=> 2-Hydroxyphenylacetate + CO2 (R01372, EC 1.13.11.27). Catalysed by 4-hydroxyphenylpyruvate dioxygenase: hppD.
- D-Phenylalanine <=> Phenylpyruvate. D-Phenylalanine + 2-Oxoglutarate <=> Phenylpyruvate + D-Glutamate (R01582, EC 2.6.1.21). Catalysed by D-alanine transaminase: RA224_13680, RA224_31240.
- 2-Phenylacetamide <=> Phenylacetic acid. 2-Phenylacetamide + H2O <=> Phenylacetic acid + Ammonia (R02540, EC 3.5.1.4). Catalysed by amidase: RA224_00720, RA224_01790, RA224_05480, RA224_08205, RA224_14885, RA224_15650, RA224_20340, RA224_22810.
- Phenylacetic acid <=> Phenylacetaldehyde. Phenylacetaldehyde + NAD+ + H2O <=> Phenylacetic acid + NADH + H+ (R02536, EC 1.2.1.39). Catalysed by phenylacetaldehyde dehydrogenase: RA224_12065, RA224_22520.
- Benzene-1,2,4-triol <=> 2-Maleylacetate. Benzene-1,2,4-triol + Oxygen <=> 2-Maleylacetate (R03891, EC 1.13.11.37). Catalysed by hydroxyquinol 1,2-dioxygenase: RA224_12060.
- Benzene-1,2,4-triol <=> 3-Hydroxy-cis,cis-muconate. Benzene-1,2,4-triol + Oxygen <=> 3-Hydroxy-cis,cis-muconate (R04061, EC 1.13.11.37). Catalysed by hydroxyquinol 1,2-dioxygenase: RA224_12060.
- 2,5-Dihydroxybenzoate <=> Maleylpyruvate. 2,5-Dihydroxybenzoate + Oxygen <=> Maleylpyruvate (R02656, EC 1.13.11.4). Catalysed by gentisate 1,2-dioxygenase: RA224_02220, RA224_08485, gtdA (RA224_29320).
- 3-Fumarylpyruvate <=> Fumarate + Pyruvate. 3-Fumarylpyruvate + H2O <=> Fumarate + Pyruvate (R01085, EC 3.7.1.20). Catalysed by fumarylpyruvate hydrolase: RA224_23370, RA224_29325.
- 4-Hydroxyphenylacetaldehyde <=> 4-Hydroxyphenylacetate. 4-Hydroxyphenylacetaldehyde + NAD+ + H2O <=> 4-Hydroxyphenylacetate + NADH + H+ (R02695, EC 1.2.1.39). Catalysed by phenylacetaldehyde dehydrogenase: RA224_12065, RA224_22520.
- Itaconate <=> Itaconyl-CoA. ATP + Itaconate + CoA <=> ADP + Orthophosphate + Itaconyl-CoA (R02404, EC 6.2.1.5). Catalysed by succinyl-CoA synthetase alpha subunit: sucD; succinyl-CoA synthetase beta subunit: sucC.
- Itaconate <=> Itaconyl-CoA. Succinyl-CoA + Itaconate <=> Succinate + Itaconyl-CoA (R02407, EC 2.8.3.-). Catalysed by itaconate CoA-transferase: RA224_27840.
- 2-Aminomuconate <=> gamma-Oxalocrotonate. 2-Aminomuconate + H2O <=> gamma-Oxalocrotonate + Ammonia (R03887, EC 3.5.99.5). Catalysed by 2-aminomuconate deaminase: RA224_05020.
- GTP <=> Guanosine 3'-diphosphate 5'-triphosphate. ATP + GTP <=> AMP + Guanosine 3'-diphosphate 5'-triphosphate (R00429, EC 2.7.6.5). Catalysed by GTP pyrophosphokinase: RA224_25210; GTP diphosphokinase / guanosine-3',5'-bis(diphosphate) 3'-diphosphatase: RA224_16300.
- Guanosine 3'-diphosphate 5'-triphosphate <=> Guanosine 3',5'-bis(diphosphate). Guanosine 3'-diphosphate 5'-triphosphate + H2O <=> Guanosine 3',5'-bis(diphosphate) + Orthophosphate (R03409, EC 3.6.1.11, 3.6.1.40). Catalysed by exopolyphosphatase / guanosine-5'-triphosphate,3'-diphosphate pyrophosphatase: ppx (RA224_07695).
- Guanosine 3',5'-bis(diphosphate) <=> GDP. Guanosine 3',5'-bis(diphosphate) + H2O <=> GDP + Diphosphate (R00336, EC 3.1.7.2). Catalysed by GTP diphosphokinase / guanosine-3',5'-bis(diphosphate) 3'-diphosphatase: RA224_16300.
- GDP <=> GTP. GTP + Pyruvate <=> GDP + Phosphoenolpyruvate (R00430, EC 2.7.1.40). Catalysed by pyruvate kinase: pyk.
- Xanthosine 5'-phosphate <=> Xanthosine. Xanthosine 5'-phosphate + H2O <=> Xanthosine + Orthophosphate (R02719, EC 3.1.3.5). Catalysed by 5'-nucleotidase: RA224_29430; 5'/3'-nucleotidase: surE; 5'-nucleotidase / UDP-sugar diphosphatase: RA224_01340.
- dGTP <=> dGMP. dGTP + H2O <=> dGMP + Diphosphate (R01855, EC 3.6.1.-). Catalysed by XTP/dITP diphosphohydrolase: rdgB (RA224_16390).
- dGTP <=> Deoxyguanosine. dGTP + H2O <=> Deoxyguanosine + Triphosphate (R01856, EC 3.1.5.1). Catalysed by dGTPase: RA224_31505.
- Deoxyguanosine <=> dGMP. dGMP + H2O <=> Deoxyguanosine + Orthophosphate (R01968, EC 3.1.3.5). Catalysed by 5'-nucleotidase: RA224_29430; 5'/3'-nucleotidase: surE; 5'-nucleotidase / UDP-sugar diphosphatase: RA224_01340.
- GTP <=> dGTP. GTP + Formate <=> dGTP + CO2 + H2O (R11633, EC 1.1.98.6). Catalysed by ribonucleoside-triphosphate reductase (formate): RA224_18265.
- Dihydrofolate <=> Folate. Dihydrofolate + NAD+ <=> Folate + NADH + H+ (R02235, EC 1.5.1.3). Catalysed by dihydrofolate reductase: RA224_04610.
- Folate <=> Tetrahydrofolate. Tetrahydrofolate + 2 NAD+ <=> Folate + 2 NADH + 2 H+ (R00937, EC 1.5.1.3). Catalysed by dihydrofolate reductase: RA224_04610.
- Tetrahydrofolate <=> 10-Formyltetrahydrofolate. 10-Formyltetrahydrofolate + H2O <=> Formate + Tetrahydrofolate (R00944, EC 3.5.1.10). Catalysed by formyltetrahydrofolate deformylase: purU (RA224_27725).
- Folinic acid <=> 5,10-Methenyltetrahydrofolate. ATP + Folinic acid + H+ <=> ADP + Orthophosphate + 5,10-Methenyltetrahydrofolate (R02301, EC 6.3.3.2). Catalysed by 5-formyltetrahydrofolate cyclo-ligase: RA224_30940.
- Tetrahydrofolate <=> 10-Formyltetrahydrofolate. L-Methionyl-tRNA + 10-Formyltetrahydrofolate <=> Tetrahydrofolate + N-Formylmethionyl-tRNA (R03940, EC 2.1.2.9). Catalysed by methionyl-tRNA formyltransferase: fmt (RA224_30430).
- Tetrahydrofolate <=> 5,10-Methenyltetrahydrofolate. 5'-Phosphoribosylglycinamide + 5,10-Methenyltetrahydrofolate + H2O <=> 5'-Phosphoribosyl-N-formylglycinamide + Tetrahydrofolate (R04326, EC 2.1.2.2). Catalysed by phosphoribosylglycinamide formyltransferase 1: purN.
- Folate <=> Tetrahydrofolate. Tetrahydrofolate + 2 NADP+ <=> Folate + 2 NADPH + 2 H+ (R00940, EC 1.5.1.3). Catalysed by dihydrofolate reductase: RA224_04610.
- Dihydrofolate <=> Folate. Dihydrofolate + NADP+ <=> Folate + NADPH + H+ (R02236, EC 1.5.1.3). Catalysed by dihydrofolate reductase: RA224_04610.
- L-Methionine <=> Methanethiol. O-Acetyl-L-homoserine + Methanethiol <=> L-Methionine + Acetate (R00651, EC 2.5.1.49). Catalysed by O-acetylhomoserine (thiol)-lyase: RA224_17910, RA224_23050.
- Thiosulfate <=> Sulfite. Thiosulfate + Cyanide ion <=> Sulfite + Thiocyanate (R01931, EC 2.8.1.1). Catalysed by thiosulfate/3-mercaptopyruvate sulfurtransferase: RA224_08675, RA224_23755.
- Sulfite <=> Sulfate. Sulfite + H2O + 2 Ferricytochrome c <=> Sulfate + 2 Ferrocytochrome c + 2 H+ (R00528, EC 1.8.2.1). Catalysed by sulfite dehydrogenase (cytochrome) subunit A: RA224_01430.
- P1,P4-Bis(5'-adenosyl)tetraphosphate <=> ADP. P1,P4-Bis(5'-adenosyl)tetraphosphate + H2O <=> 2 ADP (R00125, EC 3.6.1.41). Catalysed by bis(5'-nucleosyl)-tetraphosphatase (symmetrical): RA224_02725.
- AMP <=> Adenine. AMP + H2O <=> Adenine + D-Ribose 5-phosphate (R00182, EC 3.2.2.4). Catalysed by AMP nucleosidase: RA224_16335.
- AMP <=> Adenosine. ATP + Adenosine <=> ADP + AMP (R00185, EC 2.7.1.20). Catalysed by adenosine kinase: RA224_29260.
- Adenosine <=> Adenine. Adenosine + Orthophosphate <=> Adenine + alpha-D-Ribose 1-phosphate (R01561, EC 2.4.2.1). Catalysed by purine-nucleoside/S-methyl-5'-thioadenosine phosphorylase / adenosine deaminase: pgeF.
- AMP <=> Adenine. AMP + Diphosphate <=> Adenine + 5-Phospho-alpha-D-ribose 1-diphosphate (R00190, EC 2.4.2.7). Catalysed by adenine phosphoribosyltransferase: RA224_30510.
- 3',5'-Cyclic AMP <=> AMP. 3',5'-Cyclic AMP + H2O <=> AMP (R00191, EC 3.1.4.53). Catalysed by 3',5'-cyclic-AMP phosphodiesterase: RA224_00570, cpdA (RA224_00965).
- dATP <=> dADP. dATP + Pyruvate <=> dADP + Phosphoenolpyruvate (R01138, EC 2.7.1.40). Catalysed by pyruvate kinase: pyk.
- dADP <=> dAMP. ATP + dAMP <=> ADP + dADP (R01547, EC 2.7.4.3). Catalysed by adenylate kinase: adk.
- dAMP <=> Deoxyadenosine. dAMP + H2O <=> Deoxyadenosine + Orthophosphate (R02088, EC 3.1.3.5). Catalysed by 5'-nucleotidase: RA224_29430; 5'/3'-nucleotidase: surE; 5'-nucleotidase / UDP-sugar diphosphatase: RA224_01340.
- ATP <=> dATP. ATP + Formate <=> dATP + CO2 + H2O (R11634, EC 1.1.98.6). Catalysed by ribonucleoside-triphosphate reductase (formate): RA224_18265.
- Sulfite <=> Sulfate. Sulfite + Oxygen + H2O <=> Sulfate + Hydrogen peroxide (R00533, EC 1.8.3.1). Catalysed by sulfite oxidase: RA224_17340.
- Methanesulfonic acid <=> Sulfite. Methanesulfonic acid + Reduced FMN + Oxygen <=> FMN + Sulfite + H2O + Formaldehyde (R10206, EC 1.14.14.34, 1.14.14.5). Catalysed by FMN reductase: ssuE (RA224_01500).
- L-Methionine <=> Methanethiol. L-Methionine + H2O <=> Methanethiol + Ammonia + 2-Oxobutanoate (R00654, EC 4.4.1.11). Catalysed by methionine-gamma-lyase: RA224_11615, RA224_14925.
- L-Methionine <=> L-Methionine S-oxide. L-Methionine + Thioredoxin disulfide + H2O <=> L-Methionine S-oxide + Thioredoxin (R02025, EC 1.8.4.14). Catalysed by L-methionine (R)-S-oxide reductase: RA224_31400.
- Cob(I)yrinate a,c diamide <=> Adenosyl cobyrinate a,c diamide. Cob(I)yrinate a,c diamide + ATP <=> Adenosyl cobyrinate a,c diamide + Triphosphate (R05220, EC 2.5.1.17). Catalysed by cob(I)alamin adenosyltransferase: RA224_30380, RA224_31130.
- 1-(5'-Phosphoribosyl)-5-amino-4-imidazolecarboxamide <=> 5-Amino-4-imidazolecarboxyamide. 1-(5'-Phosphoribosyl)-5-amino-4-imidazolecarboxamide + Diphosphate <=> 5-Amino-4-imidazolecarboxyamide + 5-Phospho-alpha-D-ribose 1-diphosphate (R04378, EC 2.4.2.7). Catalysed by adenine phosphoribosyltransferase: RA224_30510.
- Hypoxanthine <=> Adenine. Adenine + H2O <=> Hypoxanthine + Ammonia (R01244, EC 3.5.4.2). Catalysed by adenine deaminase: RA224_11715.
- Dimethylallyl diphosphate <=> tRNA containing 6-isopentenyladenosine. Dimethylallyl diphosphate + tRNA adenine <=> Diphosphate + tRNA containing 6-isopentenyladenosine (R01122, EC 2.5.1.75). Catalysed by tRNA dimethylallyltransferase: miaA (RA224_27800).
- 3-Methyl-2-oxobutanoic acid <=> [Dihydrolipoyllysine-residue (2-methylpropanoyl)transferase] S-(2-methylpropanoyl)dihydrolipoyllysine. 3-Methyl-2-oxobutanoic acid + Enzyme N6-(lipoyl)lysine <=> [Dihydrolipoyllysine-residue (2-methylpropanoyl)transferase] S-(2-methylpropanoyl)dihydrolipoyllysine + CO2 (R01701, EC 1.2.4.4). Catalysed by 2-oxoisovalerate dehydrogenase E1 component subunit alpha: RA224_19750; 2-oxoisovalerate dehydrogenase E1 component subunit beta: RA224_19745; 2-oxoisovalerate dehydrogenase E1 component: RA224_25875, RA224_29485.
- 2-Oxobutanoate <=> 2-(alpha-Hydroxypropyl)thiamine diphosphate. 2-Oxobutanoate + Thiamin diphosphate <=> 2-(alpha-Hydroxypropyl)thiamine diphosphate + CO2 (R10996, EC 1.2.4.4). Catalysed by 2-oxoisovalerate dehydrogenase E1 component subunit alpha: RA224_19750; 2-oxoisovalerate dehydrogenase E1 component subunit beta: RA224_19745; 2-oxoisovalerate dehydrogenase E1 component: RA224_25875, RA224_29485.
- 2-(alpha-Hydroxypropyl)thiamine diphosphate <=> Enzyme N6-(S-propyldihydrolipoyl)lysine. 2-(alpha-Hydroxypropyl)thiamine diphosphate + Enzyme N6-(lipoyl)lysine <=> Enzyme N6-(S-propyldihydrolipoyl)lysine + Thiamin diphosphate (R10997, EC 1.2.4.4). Catalysed by 2-oxoisovalerate dehydrogenase E1 component subunit alpha: RA224_19750; 2-oxoisovalerate dehydrogenase E1 component subunit beta: RA224_19745; 2-oxoisovalerate dehydrogenase E1 component: RA224_25875, RA224_29485.
- (S)-3-Methyl-2-oxopentanoic acid <=> [Dihydrolipoyllysine-residue (2-methylpropanoyl)transferase] S-(2-methylbutanoyl)dihydrolipoyllysine. (S)-3-Methyl-2-oxopentanoic acid + Enzyme N6-(lipoyl)lysine <=> [Dihydrolipoyllysine-residue (2-methylpropanoyl)transferase] S-(2-methylbutanoyl)dihydrolipoyllysine + CO2 (R04225, EC 1.2.4.4). Catalysed by 2-oxoisovalerate dehydrogenase E1 component subunit alpha: RA224_19750; 2-oxoisovalerate dehydrogenase E1 component subunit beta: RA224_19745; 2-oxoisovalerate dehydrogenase E1 component: RA224_25875, RA224_29485.
- (S)-2-Methylbutanoyl-CoA <=> [Dihydrolipoyllysine-residue (2-methylpropanoyl)transferase] S-(2-methylbutanoyl)dihydrolipoyllysine. (S)-2-Methylbutanoyl-CoA + Enzyme N6-(dihydrolipoyl)lysine <=> CoA + [Dihydrolipoyllysine-residue (2-methylpropanoyl)transferase] S-(2-methylbutanoyl)dihydrolipoyllysine (R03174, EC 2.3.1.168). Catalysed by 2-oxoisovalerate dehydrogenase E2 component (dihydrolipoyl transacylase): RA224_19740.
- D-Fructose 1-phosphate <=> Glycerone phosphate. D-Fructose 1-phosphate <=> Glycerone phosphate + D-Glyceraldehyde (R02568, EC 4.1.2.13). Catalysed by fructose-bisphosphate aldolase, class II: fba.
- D-Mannose <=> D-Mannose 6-phosphate. Protein N(pi)-phospho-L-histidine + D-Mannose <=> Protein histidine + D-Mannose 6-phosphate (R02630, EC 2.7.1.191). Catalysed by mannose PTS system EIIA component: RA224_21430.
- alpha-D-Glucose <=> beta-D-Glucose (R01602, EC 5.1.3.3). Catalysed by aldose 1-epimerase: RA224_10130.
- CTP <=> CMP. CTP + H2O <=> CMP + Diphosphate (R00515, EC 3.6.1.-). Catalysed by nucleoside triphosphate pyrophosphatase: RA224_22605.
- CMP <=> Cytidine. CMP + H2O <=> Cytidine + Orthophosphate (R00511, EC 3.1.3.5). Catalysed by 5'-nucleotidase: RA224_29430; 5'/3'-nucleotidase: surE; 5'-nucleotidase / UDP-sugar diphosphatase: RA224_01340.
- Uracil <=> Cytosine. Cytosine + H2O <=> Uracil + Ammonia (R00974, EC 3.5.4.1). Catalysed by cytosine/creatinine deaminase: RA224_00135.
- CDP <=> CMP. ATP + CMP <=> ADP + CDP (R00512, EC 2.7.4.25). Catalysed by CMP/dCMP kinase: cmk (RA224_24225).
- dCTP <=> dUTP. dCTP + H2O <=> dUTP + Ammonia (R02325, EC 3.5.4.13). Catalysed by dCTP deaminase: dcd (RA224_04495).
- dUDP <=> dUMP. ATP + dUMP <=> ADP + dUDP (R02098, EC 2.7.4.9). Catalysed by dTMP kinase: tmk.
- dUTP <=> UTP. UTP + Formate <=> dUTP + CO2 + H2O (R11635, EC 1.1.98.6). Catalysed by ribonucleoside-triphosphate reductase (formate): RA224_18265.
- CTP <=> dCTP. CTP + Formate <=> dCTP + CO2 + H2O (R11636, EC 1.1.98.6). Catalysed by ribonucleoside-triphosphate reductase (formate): RA224_18265.
- (S)-5-Amino-3-oxohexanoic acid <=> L-3-Aminobutyryl-CoA. (S)-5-Amino-3-oxohexanoic acid + Acetyl-CoA <=> L-3-Aminobutyryl-CoA + Acetoacetate (R10564, EC 2.3.1.247). Catalysed by 3-keto-5-aminohexanoate cleavage enzyme: RA224_01195.
- D-Lysine <=> 6-Amino-2-oxohexanoate. D-Lysine + 2-Oxo acid <=> 6-Amino-2-oxohexanoate + D-Amino acid (R02851, EC 2.6.1.21). Catalysed by D-alanine transaminase: RA224_13680, RA224_31240.
- D-Serine <=> Pyruvate. D-Serine <=> Pyruvate + Ammonia (R00221, EC 4.3.1.18). Catalysed by D-serine dehydratase: RA224_26125.
- L-Serine <=> Dehydroalanine. L-Serine <=> Dehydroalanine + H2O (R00590, EC 4.3.1.17). Catalysed by L-serine dehydratase: RA224_23775; L-serine/L-threonine ammonia-lyase: RA224_28925.
- L-Serine <=> 5,10-Methylenetetrahydromethanopterin. L-Serine + 5,6,7,8-Tetrahydromethanopterin <=> 5,10-Methylenetetrahydromethanopterin + Glycine + H2O (R09099, EC 2.1.2.1). Catalysed by glycine hydroxymethyltransferase: RA224_03830, glyA.
- N-Acetyl-D-glucosamine <=> N-Acetyl-alpha-D-glucosamine 1-phosphate. N-Acetyl-D-glucosamine + ATP <=> N-Acetyl-alpha-D-glucosamine 1-phosphate + ADP (R08968, EC 2.7.1.162, 2.7.1.-). Catalysed by N-acetylmuramate 1-kinase: RA224_28005.
- Chitobiose <=> N-Acetyl-D-glucosamine. Chitobiose + H2O <=> 2 N-Acetyl-D-glucosamine (R00022, EC 3.2.1.52). Catalysed by beta-N-acetylhexosaminidase: nagZ (RA224_11190).
- Uroporphyrinogen I <=> Coproporphyrinogen I. Uroporphyrinogen I <=> Coproporphyrinogen I + 4 CO2 (R04972, EC 4.1.1.37). Catalysed by uroporphyrinogen decarboxylase: hemE.
- Heme <=> Heme O. Heme + H2O + trans,trans-Farnesyl diphosphate <=> Heme O + Diphosphate (R07411, EC 2.5.1.141). Catalysed by heme o synthase: cyoE (RA224_01025).
- Heme O <=> Heme A. Heme O + H2O + 2 Acceptor <=> Heme A + 2 Reduced acceptor (R07412, EC 1.17.99.9). Catalysed by heme a synthase: RA224_01020.
- Hydroxyproline <=> L-1-Pyrroline-3-hydroxy-5-carboxylate. Hydroxyproline + NAD+ <=> L-1-Pyrroline-3-hydroxy-5-carboxylate + NADH + H+ (R03291, EC 1.5.1.2). Catalysed by pyrroline-5-carboxylate reductase: proC.
- Hydroxyproline <=> L-1-Pyrroline-3-hydroxy-5-carboxylate. Hydroxyproline + NADP+ <=> L-1-Pyrroline-3-hydroxy-5-carboxylate + NADPH + H+ (R03293, EC 1.5.1.2). Catalysed by pyrroline-5-carboxylate reductase: proC.
- L-Proline <=> D-Proline (R01255, EC 5.1.1.4). Catalysed by proline racemase: RA224_08060.
- alpha-D-Ribose 1-phosphate <=> D-Ribose 5-phosphate (R01057, EC 5.4.2.2). Catalysed by phosphomannomutase / phosphoglucomutase: RA224_04685, RA224_10700.
- UMP <=> UTP. UTP + H2O <=> UMP + Diphosphate (R00662, EC 3.6.1.-). Catalysed by nucleoside triphosphate pyrophosphatase: RA224_22605; UTP pyrophosphatase: RA224_18890.
- UMP <=> Uridine. UMP + H2O <=> Uridine + Orthophosphate (R00963, EC 3.1.3.5). Catalysed by 5'-nucleotidase: RA224_29430; 5'/3'-nucleotidase: surE; 5'-nucleotidase / UDP-sugar diphosphatase: RA224_01340.
- UMP <=> Uracil. UMP + Diphosphate <=> Uracil + 5-Phospho-alpha-D-ribose 1-diphosphate (R00966, EC 2.4.2.9). Catalysed by uracil phosphoribosyltransferase: upp (RA224_06940).
- Thiamin diphosphate <=> Thiamin monophosphate. Thiamin diphosphate + H2O <=> Thiamin monophosphate + Orthophosphate (R00615, EC 3.6.1.-). Catalysed by ribosome biogenesis GTPase / thiamine phosphate phosphatase: rsgA.
- Thiamin diphosphate <=> Thiamin triphosphate. Thiamin diphosphate + ADP <=> Thiamin triphosphate + AMP (R11319, EC 2.7.4.3). Catalysed by adenylate kinase: adk.
- 1-Phosphatidyl-D-myo-inositol <=> Inositol 1-phosphate. 1-Phosphatidyl-D-myo-inositol + H2O <=> Inositol 1-phosphate + 1,2-Diacyl-sn-glycerol (R03332, EC 3.1.4.3). Catalysed by phospholipase C: RA224_19545, RA224_22790, RA224_25400, RA224_26440.
- Inositol 1-phosphate <=> myo-Inositol. Inositol 1-phosphate + H2O <=> myo-Inositol + Orthophosphate (R01185, EC 3.1.3.25). Catalysed by myo-inositol-1(or 4)-monophosphatase: RA224_10290, RA224_28310.
- Menaquinone <=> Menaquinol. Menaquinone + H+ + NADH <=> Menaquinol + NAD+ (R02964, EC 1.6.5.2). Catalysed by NAD(P)H dehydrogenase (quinone): RA224_03880, RA224_05340; NAD(P)H dehydrogenase (quinone): RA224_08745.
- 4-Hydroxybenzaldehyde <=> 4-Cresol. 4-Cresol + 4 Oxidized azurin + H2O <=> 4-Hydroxybenzaldehyde + 4 Reduced azurin + 4 H+ (R02675, EC 1.17.9.1). Catalysed by 4-cresol dehydrogenase (hydroxylating) flavoprotein subunit: RA224_08885.
- 2-Polyprenyl-6-methoxyphenol <=> 2-Polyprenyl-6-methoxy-1,4-benzoquinone. 2-Polyprenyl-6-methoxyphenol + Oxygen <=> 2-Polyprenyl-6-methoxy-1,4-benzoquinone + H2O (R08773, EC 1.14.13.-). Catalysed by 2-octaprenyl-6-methoxyphenol hydroxylase: RA224_27390.
- 2-Polyprenyl-6-methoxy-1,4-benzoquinone <=> 2-Polyprenyl-3-methyl-6-methoxy-1,4-benzoquinone. 2-Polyprenyl-6-methoxy-1,4-benzoquinone + S-Adenosyl-L-methionine <=> 2-Polyprenyl-3-methyl-6-methoxy-1,4-benzoquinone + S-Adenosyl-L-homocysteine (R08774). Catalysed by demethylmenaquinone methyltransferase / 2-methoxy-6-polyprenyl-1,4-benzoquinol methylase: ubiE.
- 2-Polyprenyl-3-methyl-6-methoxy-1,4-benzoquinone <=> 2-Polyprenyl-3-methyl-5-hydroxy-6-methoxy-1,4-benzoquinone. 2-Polyprenyl-3-methyl-6-methoxy-1,4-benzoquinone + Reduced acceptor + Oxygen <=> 2-Polyprenyl-3-methyl-5-hydroxy-6-methoxy-1,4-benzoquinone + Acceptor + H2O (R08775, EC 1.14.13.-). Catalysed by 3-demethoxyubiquinol 3-hydroxylase: coq7.
- Links Ubiquinol and Ubiquinone. 2 Ubiquinol + Oxygen + 4 H+ <=> 2 Ubiquinone + 2 H2O + 4 H+ (R11325, EC 7.1.1.7). Catalysed by cytochrome bd ubiquinol oxidase subunit I: RA224_04370, RA224_27460, RA224_30535; cytochrome bd ubiquinol oxidase subunit II: cydB (RA224_04365), RA224_27455, cydB (RA224_30530).
- Links Ubiquinol and Ubiquinone. 2 Ubiquinol + Oxygen + 8 H+ <=> 2 Ubiquinone + 2 H2O + 8 H+ (R11335, EC 7.1.1.3). Catalysed by cytochrome o ubiquinol oxidase subunit II: cyoA (RA224_05920), cyoA (RA224_06260); cytochrome o ubiquinol oxidase subunit I: cyoB (RA224_05915), cyoB (RA224_06255).
- meso-2,6-Diaminoheptanedioate <=> UDP-N-acetylmuramoyl-L-alanyl-gamma-D-glutamyl-meso-2,6-diaminopimelate. ATP + UDP-N-acetylmuramoyl-L-alanyl-D-glutamate + meso-2,6-Diaminoheptanedioate <=> ADP + Orthophosphate + UDP-N-acetylmuramoyl-L-alanyl-gamma-D-glutamyl-meso-2,6-diaminopimelate (R02788, EC 6.3.2.13). Catalysed by MurE/MurF fusion protein: murF (RA224_28455).
- UDP-N-acetylmuramoyl-L-alanyl-gamma-D-glutamyl-meso-2,6-diaminopimelate <=> UDP-N-acetylmuramoyl-L-alanyl-D-glutamyl-6-carboxy-L-lysyl-D-alanyl-D-alanine. ATP + UDP-N-acetylmuramoyl-L-alanyl-gamma-D-glutamyl-meso-2,6-diaminopimelate + D-Alanyl-D-alanine <=> ADP + Orthophosphate + UDP-N-acetylmuramoyl-L-alanyl-D-glutamyl-6-carboxy-L-lysyl-D-alanyl-D-alanine (R04617, EC 6.3.2.10). Catalysed by MurE/MurF fusion protein: murF.
